# De Novo Triacylglycerol Biosynthesis TG(16:0/20:1(11Z)/20:1(11Z)) (SMP0089349, PW090369)

Organism: Rattus norvegicus
Category: Metabolic
Propagated by homology from PW016806

## Reactions and transport
1. NADH + Dihydroxyacetone phosphate + Hydrogen Ion => NAD + Glycerol 3-phosphate; catalysed by Glycerol-3-phosphate dehydrogenase [NAD(+)], cytoplasmic (Gpd1l)
2. Palmityl-CoA + Glycerol 3-phosphate => Coenzyme A + LPA(16:0/0:0); catalysed by Glycerol-3-phosphate acyltransferase 2, mitochondrial (Gpat2)
3. Transport: LPA(16:0/0:0) [Mitochondrial Outer Membrane] => LPA(16:0/0:0) [Endoplasmic Reticulum Membrane]
4. Gondoyl-CoA + LPA(16:0/0:0) => Coenzyme A + PA(16:0/20:1(11Z)); catalysed by 1-acylglycerol-3-phosphate O-acyltransferase 1
5. Water + PA(16:0/20:1(11Z)) => DG(16:0/20:1(11Z)/0:0) + Phosphate; catalysed by Lipin 2
6. DG(16:0/20:1(11Z)/0:0) + Gondoyl-CoA => Coenzyme A + TG(16:0/20:1(11Z)/20:1(11Z))[iso3]; catalysed by Diacylglycerol O-acyltransferase (Dgat1)

## Linked pathways
Glycolysis via Dihydroxyacetone phosphate

## Proteins
Glycerol-3-phosphate dehydrogenase [NAD(+)] (Gpd1l, D3ZAP9); Glycerol-3-phosphate acyltransferase 2, mitochondrial (Gpat2, D3ZI76); 1-acylglycerol-3-phosphate O-acyltransferase 1; Lipin 2; Diacylglycerol O-acyltransferase 1 (Dgat1, Q9ERM3)

## Metabolites
Coenzyme A; DG(16:0/20:1(11Z)/0:0); Dihydroxyacetone phosphate; Glycerol 3-phosphate; Gondoyl-CoA; Hydrogen Ion; LPA(16:0/0:0); NAD; NADH; PA(16:0/20:1(11Z)); Palmityl-CoA; Phosphate; TG(16:0/20:1(11Z)/20:1(11Z))[iso3]; Water

## Description
A triglyceride (TG, triacylglycerol, TAG, or triacylglyceride) is an ester derived from glycerol and three fatty acids. Triglycerides are the main constituents of body fat in humans and other animals, as well as vegetable fat. They are also present in the blood to enable the bidirectional transference of adipose fat and blood glucose from the liver, and are a major component of human skin oils (Wikipedia). De novo biosynthesis of triglycerides is also known as the phosphatidic acid pathway, and it is mainly associated with the liver and adipose tissue. All membrane-localized enzymes are coloured dark green in the image. First, dihydroxyacetone phosphate (or glycerone phosphate) from glycolysis is used by the cytosolic enzyme glycerol-3-phosphate dehydrogenase [NAD(+)] to synthesize sn-glycerol 3-phosphate. Second, the mitochondrial outer membrane enzyme glycerol-3-phosphate acyltransferase esterifies an acyl-group to the sn-1 position of sn-glycerol 3-phosphate to form 1-acyl-sn-glycerol 3-phosphate (lysophosphatidic acid or LPA). The next three steps are localized to the endoplasmic reticulum membrane. The enzyme 1-acyl-sn-glycerol-3-phosphate acyltransferase converts LPA into phosphatidic acid (1,2-diacyl-sn-glycerol 3-phosphate) by esterifying an acyl-group to the sn-2 position of the glycerol backbone. Next, magnesium-dependent phosphatidate phosphatase catalyzes the conversion of phosphatidic acid into diacylglycerol. Last, the enzyme diacylglycerol O-acyltransferase synthesizes triacylglycerol from diacylglycerol and a fatty acyl-CoA.